Fatty acid elongation in Lacticaseibacillus paracasei subsp. tolerans Lpl14
Subsystem of Lactobacillus paracasei subsp. tolerans Lpl14 (Tjmoutinho/Lactobacillus), a genome-scale metabolic model of Lacticaseibacillus paracasei subsp. tolerans Lpl14. It holds 6 reactions and 1 gene.
The model file names no subsystems; reactions are grouped by the subsystem or pathway that their identifiers have in BiGG, VMH, KEGG or MetaCyc, so a group may be only a fragment of its pathway.

1. Hexanoyl-CoA:acetyl-CoA C-acyltransferase (rxn03248_c), EC 2.3.1.16
   Acetyl-CoA + Hexanoyl-CoA <=> CoA + 3-Oxooctanoyl-CoA  (cytosol)
   Genes: 1256229_._3_._peg_._948

2. Octanoyl-CoA:acetyl-CoA C-acyltransferase (rxn02680_c), EC 2.3.1.16
   Acetyl-CoA + Octanoyl-CoA <=> CoA + 3-Oxodecanoyl-CoA  (cytosol)
   Genes: 1256229_._3_._peg_._948

3. myristoyl-CoA:acetylCoA C-myristoyltransferase (rxn02804_c), EC 2.3.1.155, 2.3.1.16
   Acetyl-CoA + Myristoyl-CoA <=> CoA + 3-Oxopalmitoyl-CoA  (cytosol)
   Genes: 1256229_._3_._peg_._948

4. Decanoyl-CoA:acetyl-CoA C-acyltransferase (rxn03243_c), EC 2.3.1.16
   Acetyl-CoA + Decanoyl-CoA <=> CoA + 3-Oxododecanoyl-CoA  (cytosol)
   Genes: 1256229_._3_._peg_._948

5. butanoyl-CoA:acetyl-CoA C-butanoyltransferase (rxn00874_c), EC 2.3.1.16, 2.3.1.9
   Acetyl-CoA + Butyryl-CoA <=> CoA + 3-Oxohexanoyl-CoA  (cytosol)
   Genes: 1256229_._3_._peg_._948 or 1256229_._3_._peg_._948

6. Lauroyl-CoA:acetyl-CoA C-acyltransferase (rxn06510_c), EC 2.3.1.16
   Acetyl-CoA + Lauroyl-CoA <=> CoA + 3-Oxotetradecanoyl-CoA  (cytosol)
   Genes: 1256229_._3_._peg_._948